One subsystem of 45979.5 (emmamglass/ProbioticsAndWomensHealth), a genome-scale metabolic model of Nocardia pseudobrasiliensis: 3 reactions and 7 genes.
The model file names no subsystems; reactions are grouped by the subsystem or pathway that their identifiers have in BiGG, VMH, KEGG or MetaCyc, so a group may be only a fragment of its pathway.
The model names genes by KEGG entries, such as nsr:NS506_07712. These are probably homologs, not this organism's own genes.

1. 5-fluoromuconolactone lactonohydrolase, EC 3.1.1.45
   5-Fluoromuconolactone + H2O <-> F- + 2 H+ + Maleylacetate  (cytosol)
   Genes: nsr:NS506_07712 or llu:AKJ09_01258 or thc:TCCBUS3UF1_17280 or tra:Trad_0582 or ntp:CRH09_01050 or nno:NONO_c12770

2. 4-fluoromuconolactone lactonohydrolase, EC 3.1.1.45
   4-Fluoromuconolactone + H2O <-> 2 H+ + F- + Maleylacetate  (cytosol)
   Genes: nsr:NS506_07712 or llu:AKJ09_01258 or thc:TCCBUS3UF1_17280 or tra:Trad_0582 or ntp:CRH09_01050 or nno:NONO_c12770

3. 2-maleylacetate:NAD+ oxidoreductase, EC 1.3.1.32
   2-Bromomaleylacetate + NADH <-> NAD + HBr + Maleylacetate  (cytosol)
   Genes: ntp:CRH09_29775

Subsystem: Fluorobenzoate degradation